Metabolic pathways - Cellulomonas sp. ES6 (part 1 of 3)
KEGG pathway cele01100
Organism: Cellulomonas sp. ES6 (Prokaryotes > Bacteria > Actinomycetota > Cellulomonas)
Genes are placed on KEGG's reference pathway by orthology. The organism may not use every step.
Only part of this genome's gene assignments is listed here.
Class: Pathway map

[De novo purine biosynthesis, PRPP + glutamine => IMP (module M00048, complete in this genome)]
(1) 5-Phospho-alpha-D-ribose 1-diphosphate + L-Glutamine <=> 5-Phosphoribosylamine. 5-Phosphoribosylamine + Diphosphate + L-Glutamate <=> L-Glutamine + 5-Phospho-alpha-D-ribose 1-diphosphate + H2O (R01072, EC 2.4.2.14). Catalysed by amidophosphoribosyltransferase: purF (P9841_14415).
(2) 5-Phosphoribosylamine <=> 5'-Phosphoribosylglycinamide. ATP + 5-Phosphoribosylamine + Glycine <=> ADP + Orthophosphate + 5'-Phosphoribosylglycinamide (R04144, EC 6.3.4.13). Catalysed by phosphoribosylamine---glycine ligase: purD (P9841_14180).
(3) 5'-Phosphoribosylglycinamide <=> 5'-Phosphoribosyl-N-formylglycinamide. 10-Formyltetrahydrofolate + 5'-Phosphoribosylglycinamide <=> Tetrahydrofolate + 5'-Phosphoribosyl-N-formylglycinamide (R04325, EC 2.1.2.2). Catalysed by phosphoribosylglycinamide formyltransferase 1: purN (P9841_15935).
(4) 5'-Phosphoribosyl-N-formylglycinamide <=> 2-(Formamido)-N1-(5'-phosphoribosyl)acetamidine. ATP + 5'-Phosphoribosyl-N-formylglycinamide + L-Glutamine + H2O <=> ADP + Orthophosphate + 2-(Formamido)-N1-(5'-phosphoribosyl)acetamidine + L-Glutamate (R04463, EC 6.3.5.3). Catalysed by phosphoribosylformylglycinamidine synthase subunit PurS: purS (P9841_14285); phosphoribosylformylglycinamidine synthase subunit PurQ / glutaminase: purQ (P9841_14290); phosphoribosylformylglycinamidine synthase subunit PurL: purL (P9841_14385).
(5) 2-(Formamido)-N1-(5'-phosphoribosyl)acetamidine <=> Aminoimidazole ribotide. ATP + 2-(Formamido)-N1-(5'-phosphoribosyl)acetamidine <=> ADP + Orthophosphate + Aminoimidazole ribotide (R04208, EC 6.3.3.1). Catalysed by phosphoribosylformylglycinamidine cyclo-ligase: purM (P9841_14420).
(6) Aminoimidazole ribotide <=> 5-Carboxyamino-1-(5-phospho-D-ribosyl)imidazole. Reaction R07404.
(7) 5-Carboxyamino-1-(5-phospho-D-ribosyl)imidazole <=> 1-(5-Phospho-D-ribosyl)-5-amino-4-imidazolecarboxylate (R07405, EC 5.4.99.18). Catalysed by 5-(carboxyamino)imidazole ribonucleotide mutase: purE (P9841_16610).
(8) 1-(5-Phospho-D-ribosyl)-5-amino-4-imidazolecarboxylate <=> 1-(5'-Phosphoribosyl)-5-amino-4-(N-succinocarboxamide)-imidazole. Reaction R04591.
(9) 1-(5'-Phosphoribosyl)-5-amino-4-(N-succinocarboxamide)-imidazole <=> 1-(5'-Phosphoribosyl)-5-amino-4-imidazolecarboxamide. 1-(5'-Phosphoribosyl)-5-amino-4-(N-succinocarboxamide)-imidazole <=> Fumarate + 1-(5'-Phosphoribosyl)-5-amino-4-imidazolecarboxamide (R04559, EC 4.3.2.2). Catalysed by adenylosuccinate lyase: purB (P9841_11680).
(10) 1-(5'-Phosphoribosyl)-5-amino-4-imidazolecarboxamide <=> 1-(5'-Phosphoribosyl)-5-formamido-4-imidazolecarboxamide. 10-Formyltetrahydrofolate + 1-(5'-Phosphoribosyl)-5-amino-4-imidazolecarboxamide <=> Tetrahydrofolate + 1-(5'-Phosphoribosyl)-5-formamido-4-imidazolecarboxamide (R04560, EC 2.1.2.3). Catalysed by phosphoribosylaminoimidazolecarboxamide formyltransferase / IMP cyclohydrolase: purH (P9841_15940).
(11) 1-(5'-Phosphoribosyl)-5-formamido-4-imidazolecarboxamide <=> IMP. IMP + H2O <=> 1-(5'-Phosphoribosyl)-5-formamido-4-imidazolecarboxamide (R01127, EC 3.5.4.10). Catalysed by phosphoribosylaminoimidazolecarboxamide formyltransferase / IMP cyclohydrolase: purH.

[Deoxyribonucleotide biosynthesis, ADP/GDP/CDP/UDP => dATP/dGTP/dCTP/dUTP (module M00053, complete in this genome)]
(1) ADP <=> dADP. dADP + Thioredoxin disulfide + H2O <=> Thioredoxin + ADP (R02017, EC 1.17.4.1). Catalysed by ribonucleoside-diphosphate reductase alpha chain: nrdE (P9841_12045); ribonucleoside-diphosphate reductase beta chain: nrdF (P9841_12050).
(2) dADP <=> dATP. ATP + dADP <=> ADP + dATP (R01137, EC 2.7.4.6). Catalysed by nucleoside-diphosphate kinase: ndk (P9841_17975).
(3) New starting compound: GDP <=> dGDP. dGDP + Thioredoxin disulfide + H2O <=> GDP + Thioredoxin (R02019, EC 1.17.4.1). Catalysed by ribonucleoside-diphosphate reductase alpha chain: nrdE; ribonucleoside-diphosphate reductase beta chain: nrdF.
(4) dGDP <=> dGTP. ATP + dGDP <=> ADP + dGTP (R01857, EC 2.7.4.6). Catalysed by nucleoside-diphosphate kinase: ndk.
(5) New starting compound: CDP <=> dCDP. dCDP + Thioredoxin disulfide + H2O <=> Thioredoxin + CDP (R02024, EC 1.17.4.1). Catalysed by ribonucleoside-diphosphate reductase alpha chain: nrdE; ribonucleoside-diphosphate reductase beta chain: nrdF.
(6) dCDP <=> dCTP. ATP + dCDP <=> ADP + dCTP (R02326, EC 2.7.4.6). Catalysed by nucleoside-diphosphate kinase: ndk.
(7) New starting compound: UDP <=> dUDP. dUDP + Thioredoxin disulfide + H2O <=> Thioredoxin + UDP (R02018, EC 1.17.4.1). Catalysed by ribonucleoside-diphosphate reductase alpha chain: nrdE; ribonucleoside-diphosphate reductase beta chain: nrdF.
(8) dUDP <=> dUTP. ATP + dUDP <=> ADP + dUTP (R02331, EC 2.7.4.6). Catalysed by nucleoside-diphosphate kinase: ndk.

[Glycolysis (Embden-Meyerhof pathway), glucose => pyruvate (module M00001, complete in this genome)]
(1) alpha-D-Glucose <=> alpha-D-Glucose 6-phosphate. ATP + alpha-D-Glucose <=> ADP + alpha-D-Glucose 6-phosphate (R01786, EC 2.7.1.2). Catalysed by glucokinase: P9841_12220.
(2) alpha-D-Glucose 6-phosphate <=> D-Fructose 6-phosphate (R13199, EC 5.3.1.9). Catalysed by glucose-6-phosphate isomerase: pgi (P9841_04290).
(3) D-Fructose 6-phosphate <=> D-Fructose 1,6-bisphosphate. Reaction R00756 or R05805.
(4) D-Fructose 1,6-bisphosphate <=> Glycerone phosphate + D-Glyceraldehyde 3-phosphate (R01068, EC 4.1.2.13). Catalysed by fructose-bisphosphate aldolase, class II: P9841_11400.
(5) Glycerone phosphate <=> D-Glyceraldehyde 3-phosphate. D-Glyceraldehyde 3-phosphate <=> Glycerone phosphate (R01015, EC 5.3.1.1). Catalysed by triosephosphate isomerase (TIM): tpiA (P9841_01980).
(6) D-Glyceraldehyde 3-phosphate <=> 3-Phospho-D-glyceroyl phosphate. D-Glyceraldehyde 3-phosphate + Orthophosphate + NAD+ <=> 3-Phospho-D-glyceroyl phosphate + NADH + H+ (R01061, EC 1.2.1.12). Catalysed by glyceraldehyde 3-phosphate dehydrogenase (phosphorylating): gap (P9841_01990), gap (P9841_13650).
(7) 3-Phospho-D-glyceroyl phosphate <=> 3-Phospho-D-glycerate. Reaction R01512.
(8) 3-Phospho-D-glycerate <=> 2-Phospho-D-glycerate. 2-Phospho-D-glycerate <=> 3-Phospho-D-glycerate (R01518, EC 5.4.2.11). Catalysed by 2,3-bisphosphoglycerate-dependent phosphoglycerate mutase: P9841_08370.
(9) 2-Phospho-D-glycerate <=> Phosphoenolpyruvate. 2-Phospho-D-glycerate <=> Phosphoenolpyruvate + H2O (R00658, EC 4.2.1.11). Catalysed by enolase 1/2/3: eno (P9841_06245).
(10) Phosphoenolpyruvate <=> Pyruvate. ATP + Pyruvate <=> ADP + Phosphoenolpyruvate (R00200, EC 2.7.1.40). Catalysed by pyruvate kinase: pyk (P9841_00685).

[Histidine biosynthesis, PRPP => histidine (module M00026, complete in this genome)]
(1) 5-Phospho-alpha-D-ribose 1-diphosphate <=> 1-(5-Phospho-D-ribosyl)-ATP. 1-(5-Phospho-D-ribosyl)-ATP + Diphosphate <=> ATP + 5-Phospho-alpha-D-ribose 1-diphosphate (R01071, EC 2.4.2.17). Catalysed by ATP phosphoribosyltransferase: hisG (P9841_01175).
(2) 1-(5-Phospho-D-ribosyl)-ATP <=> Phosphoribosyl-AMP. Reaction R04035.
(3) Phosphoribosyl-AMP <=> 5-(5-Phospho-D-ribosylaminoformimino)-1-(5-phosphoribosyl)-imidazole-4-carboxamide. Phosphoribosyl-AMP + H2O <=> 5-(5-Phospho-D-ribosylaminoformimino)-1-(5-phosphoribosyl)-imidazole-4-carboxamide (R04037, EC 3.5.4.19). Catalysed by phosphoribosyl-AMP cyclohydrolase: hisI (P9841_00620).
(4) 5-(5-Phospho-D-ribosylaminoformimino)-1-(5-phosphoribosyl)-imidazole-4-carboxamide <=> N-(5'-Phospho-D-1'-ribulosylformimino)-5-amino-1-(5''-phospho-D-ribosyl)-4-imidazolecarboxamide. Reaction R04640.
(5) N-(5'-Phospho-D-1'-ribulosylformimino)-5-amino-1-(5''-phospho-D-ribosyl)-4-imidazolecarboxamide <=> D-erythro-1-(Imidazol-4-yl)glycerol 3-phosphate. N-(5'-Phospho-D-1'-ribulosylformimino)-5-amino-1-(5''-phospho-D-ribosyl)-4-imidazolecarboxamide + L-Glutamine <=> D-erythro-1-(Imidazol-4-yl)glycerol 3-phosphate + 1-(5'-Phosphoribosyl)-5-amino-4-imidazolecarboxamide + L-Glutamate (R04558, EC 4.3.2.10). Catalysed by imidazole glycerol-phosphate synthase subunit HisF: hisF (P9841_02080); imidazole glycerol-phosphate synthase subunit HisH: hisH (P9841_18780).
(6) D-erythro-1-(Imidazol-4-yl)glycerol 3-phosphate <=> 3-(Imidazol-4-yl)-2-oxopropyl phosphate. D-erythro-1-(Imidazol-4-yl)glycerol 3-phosphate <=> 3-(Imidazol-4-yl)-2-oxopropyl phosphate + H2O (R03457, EC 4.2.1.19). Catalysed by imidazoleglycerol-phosphate dehydratase: hisB (P9841_18770).
(7) 3-(Imidazol-4-yl)-2-oxopropyl phosphate <=> L-Histidinol phosphate. Reaction R03243.
(8) L-Histidinol phosphate <=> L-Histidinol. L-Histidinol phosphate + H2O <=> L-Histidinol + Orthophosphate (R03013, EC 3.1.3.15). Catalysed by histidinol-phosphatase: hisN (P9841_17185).
(9) L-Histidinol <=> L-Histidinal. L-Histidinol + NAD+ <=> L-Histidinal + NADH + H+ (R03012, EC 1.1.1.23). Catalysed by histidinol dehydrogenase: hisD (P9841_18750).
(10) L-Histidinal <=> L-Histidine. L-Histidinal + H2O + NAD+ <=> L-Histidine + NADH + H+ (R01163, EC 1.1.1.23). Catalysed by histidinol dehydrogenase: hisD.

[Pyrimidine ribonucleotide biosynthesis, UMP => UDP/UTP,CDP/CTP (module M00052, complete in this genome)]
(1) UMP <=> UDP. ATP + UMP <=> ADP + UDP (R00158, EC 2.7.4.22). Catalysed by uridylate kinase: pyrH (P9841_18105).
(2) UDP <=> UTP. ATP + UDP <=> ADP + UTP (R00156, EC 2.7.4.6). Catalysed by nucleoside-diphosphate kinase: ndk.
(3) UTP <=> CTP. ATP + UTP + Ammonia <=> ADP + Orthophosphate + CTP (R00571, EC 6.3.4.2). Catalysed by CTP synthase: P9841_00060. Alternatively: ATP + UTP + L-Glutamine + H2O <=> ADP + Orthophosphate + CTP + L-Glutamate (R00573, EC 6.3.4.2). Catalysed by CTP synthase: P9841_00060.
(4) CTP <=> CDP. ATP + CDP <=> ADP + CTP (R00570, EC 2.7.4.6). Catalysed by nucleoside-diphosphate kinase: ndk.

[Pentose phosphate pathway, oxidative phase, glucose-6P => ribulose-5P (module M00006, complete in this genome)]
(1) beta-D-Glucose 6-phosphate <=> D-Glucono-1,5-lactone 6-phosphate. beta-D-Glucose 6-phosphate + NADP+ <=> D-Glucono-1,5-lactone 6-phosphate + NADPH + H+ (R02736, EC 1.1.1.363, 1.1.1.49). Catalysed by glucose-6-phosphate 1-dehydrogenase: P9841_10450. Alternatively: beta-D-Glucose 6-phosphate + NAD+ <=> D-Glucono-1,5-lactone 6-phosphate + NADH + H+ (R10907, EC 1.1.1.363). Catalysed by glucose-6-phosphate 1-dehydrogenase: P9841_10450.
(2) D-Glucono-1,5-lactone 6-phosphate <=> 6-Phospho-D-gluconate. D-Glucono-1,5-lactone 6-phosphate + H2O <=> 6-Phospho-D-gluconate (R02035, EC 3.1.1.31). Catalysed by 6-phosphogluconolactonase: pgl (P9841_01965).
(3) 6-Phospho-D-gluconate <=> D-Ribulose 5-phosphate. 6-Phospho-D-gluconate + NADP+ <=> D-Ribulose 5-phosphate + CO2 + NADPH + H+ (R01528, EC 1.1.1.44). Catalysed by 6-phosphogluconate dehydrogenase: gndA (P9841_00410), gnd (P9841_11020). Alternatively: 6-Phospho-D-gluconate + NAD+ <=> D-Ribulose 5-phosphate + CO2 + NADH + H+ (R10221, EC 1.1.1.343). Catalysed by 6-phosphogluconate dehydrogenase: gndA, gnd.

[Citrate cycle, second carbon oxidation, 2-oxoglutarate => oxaloacetate (module M00011, complete in this genome)]
(1) 2-Oxoglutarate + Enzyme N6-(lipoyl)lysine => [Dihydrolipoyllysine-residue succinyltransferase] S-succinyldihydrolipoyllysine. 2-Oxoglutarate + Thiamin diphosphate <=> 3-Carboxy-1-hydroxypropyl-ThPP + CO2 (R00621, EC 1.2.4.2). Catalysed by multifunctional 2-oxoglutarate metabolism enzyme: P9841_17250. Then: 3-Carboxy-1-hydroxypropyl-ThPP + Enzyme N6-(lipoyl)lysine <=> [Dihydrolipoyllysine-residue succinyltransferase] S-succinyldihydrolipoyllysine + Thiamin diphosphate (R03316, EC 1.2.4.2). Catalysed by multifunctional 2-oxoglutarate metabolism enzyme: P9841_17250. Alternatively: 2-Oxoglutarate + Enzyme N6-(lipoyl)lysine <=> [Dihydrolipoyllysine-residue succinyltransferase] S-succinyldihydrolipoyllysine + CO2 (R01700, EC 1.2.4.2). Catalysed by multifunctional 2-oxoglutarate metabolism enzyme: P9841_17250.
(2) [Dihydrolipoyllysine-residue succinyltransferase] S-succinyldihydrolipoyllysine => Succinyl-CoA + Enzyme N6-(dihydrolipoyl)lysine. Succinyl-CoA + Enzyme N6-(dihydrolipoyl)lysine <=> CoA + [Dihydrolipoyllysine-residue succinyltransferase] S-succinyldihydrolipoyllysine (R02570, EC 2.3.1.61). Catalysed by multifunctional 2-oxoglutarate metabolism enzyme: P9841_17250.
(3) Enzyme N6-(dihydrolipoyl)lysine <=> Enzyme N6-(lipoyl)lysine. Enzyme N6-(dihydrolipoyl)lysine + NAD+ <=> Enzyme N6-(lipoyl)lysine + NADH + H+ (R07618, EC 1.8.1.4). Catalysed by dihydrolipoyl dehydrogenase: lpdA (P9841_02940).
(4) Succinyl-CoA <=> Succinate. ATP + Succinate + CoA <=> ADP + Orthophosphate + Succinyl-CoA (R00405, EC 6.2.1.5). Catalysed by succinyl-CoA synthetase alpha subunit: sucD (P9841_15920); succinyl-CoA synthetase beta subunit: sucC (P9841_15915).
(5) Succinate <=> Fumarate. Quinone + Succinate <=> Hydroquinone + Fumarate (R02164, EC 1.3.5.1). Catalysed by succinate dehydrogenase flavoprotein subunit: sdhA (P9841_05760); succinate dehydrogenase cytochrome b subunit: sdhC (P9841_05750).
(6) Fumarate <=> (S)-Malate. Reaction R01082.
(7) (S)-Malate <=> Oxaloacetate. (S)-Malate + Quinone <=> Oxaloacetate + Hydroquinone (R00361, EC 1.1.5.4). Catalysed by malate dehydrogenase (quinone): mqo (P9841_16395).

[Pantothenate biosynthesis, valine/L-aspartate => pantothenate (module M00119, complete in this genome)]
(1) L-Valine <=> 3-Methyl-2-oxobutanoic acid. L-Valine + 2-Oxoglutarate <=> 3-Methyl-2-oxobutanoic acid + L-Glutamate (R01214, EC 2.6.1.42). Catalysed by branched-chain amino acid aminotransferase: P9841_00740.
(2) 3-Methyl-2-oxobutanoic acid <=> 2-Dehydropantoate. 5,10-Methylenetetrahydrofolate + 3-Methyl-2-oxobutanoic acid + H2O <=> Tetrahydrofolate + 2-Dehydropantoate (R01226, EC 2.1.2.11). Catalysed by 3-methyl-2-oxobutanoate hydroxymethyltransferase: panB (P9841_03230).
(3) 2-Dehydropantoate <=> (R)-Pantoate. Reaction R02472.
(4) New starting compound: L-Aspartate <=> beta-Alanine. L-Aspartate <=> beta-Alanine + CO2 (R00489, EC 4.1.1.11, 4.1.1.15). Catalysed by aspartate 1-decarboxylase: P9841_08435; glutamate decarboxylase: P9841_16255.
(5) (R)-Pantoate + beta-Alanine <=> Pantothenate. ATP + (R)-Pantoate + beta-Alanine <=> AMP + Diphosphate + Pantothenate (R02473, EC 6.3.2.1). Catalysed by pantoate--beta-alanine ligase: panC (P9841_08440).

[C5 isoprenoid biosynthesis, mevalonate pathway (module M00095, complete in this genome)]
(1) Acetyl-CoA <=> Acetoacetyl-CoA. 2 Acetyl-CoA <=> CoA + Acetoacetyl-CoA (R00238, EC 2.3.1.9). Catalysed by acetyl-CoA C-acetyltransferase: P9841_14335.
(2) Acetoacetyl-CoA + Acetyl-CoA <=> (S)-3-Hydroxy-3-methylglutaryl-CoA. Reaction R01978.
(3) (S)-3-Hydroxy-3-methylglutaryl-CoA <=> (R)-Mevalonate. Reaction R02082.
(4) (R)-Mevalonate <=> (R)-5-Phosphomevalonate. ATP + (R)-Mevalonate <=> ADP + (R)-5-Phosphomevalonate (R02245, EC 2.7.1.36). Catalysed by mevalonate kinase: mvk (P9841_10290).
(5) (R)-5-Phosphomevalonate <=> (R)-5-Diphosphomevalonate. Reaction R03245.
(6) (R)-5-Diphosphomevalonate <=> Isopentenyl diphosphate. ATP + (R)-5-Diphosphomevalonate <=> ADP + Orthophosphate + Isopentenyl diphosphate + CO2 (R01121, EC 4.1.1.33). Catalysed by diphosphomevalonate decarboxylase: mvaD (P9841_10295).
(7) Isopentenyl diphosphate <=> Dimethylallyl diphosphate (R01123, EC 5.3.3.2). Catalysed by isopentenyl-diphosphate Delta-isomerase: fni (P9841_10305).

[Glycine cleavage system (module M00621, complete in this genome)]
(1) Glycine + Lipoylprotein <=> [Protein]-S8-aminomethyldihydrolipoyllysine + CO2 (R03425, EC 1.4.4.2). Catalysed by glycine cleavage system P protein (glycine dehydrogenase): gcvP (P9841_10660).
(2) [Protein]-S8-aminomethyldihydrolipoyllysine + Tetrahydrofolate <=> Dihydrolipoylprotein + 5,10-Methylenetetrahydrofolate + Ammonia (R04125, EC 2.1.2.10). Catalysed by glycine cleavage system T protein (aminomethyltransferase): gcvT (P9841_10655).
(3) Dihydrolipoylprotein <=> Lipoylprotein. Dihydrolipoylprotein + NAD+ <=> Lipoylprotein + NADH + H+ (R03815, EC 1.8.1.4). Catalysed by dihydrolipoyl dehydrogenase: lpdA.
(4) From the substrate of step 2: Glycine + Tetrahydrofolate <=> Ammonia + 5,10-Methylenetetrahydrofolate. Glycine + Tetrahydrofolate + NAD+ <=> 5,10-Methylenetetrahydrofolate + Ammonia + CO2 + NADH + H+ (R01221, EC 1.4.1.27). Catalysed by glycine cleavage system P protein (glycine dehydrogenase): gcvP; dihydrolipoyl dehydrogenase: lpdA; glycine cleavage system T protein (aminomethyltransferase): gcvT; glycine cleavage system H protein: gcvH (P9841_10650).

[dTDP-L-Rha biosynthesis, Glc-1P => dTDP-L-Rha (module M00793, complete in this genome)]
(1) D-Glucose 1-phosphate <=> dTDP-glucose. dTTP + D-Glucose 1-phosphate <=> Diphosphate + dTDP-glucose (R02328, EC 2.7.7.24). Catalysed by glucose-1-phosphate thymidylyltransferase: rfbA (P9841_16675).
(2) dTDP-glucose <=> dTDP-4-oxo-6-deoxy-D-glucose. dTDP-glucose <=> dTDP-4-oxo-6-deoxy-D-glucose + H2O (R06513, EC 4.2.1.46). Catalysed by dTDP-glucose 4,6-dehydratase: rfbB (P9841_16630).
(3) dTDP-4-oxo-6-deoxy-D-glucose <=> dTDP-4-dehydro-beta-L-rhamnose (R06514, EC 5.1.3.13). Catalysed by dTDP-4-dehydrorhamnose 3,5-epimerase: rfbC (P9841_06355), rfbC (P9841_16730).
(4) dTDP-4-dehydro-beta-L-rhamnose <=> dTDP-L-rhamnose. dTDP-L-rhamnose + NADP+ <=> dTDP-4-dehydro-beta-L-rhamnose + NADPH + H+ (R02777, EC 1.1.1.133). Catalysed by dTDP-4-dehydrorhamnose reductase: rfbD (P9841_16735).

[Pyrimidine deoxyribonucleotide biosynthesis, UDP => dTTP (module M00938, complete in this genome)]
(1) UDP <=> dUDP. Reaction R02018 (nrdE, nrdF), as in step 7 of module M00053.
(2) dUDP <=> dUTP. Reaction R02331 (ndk), as in step 8 of module M00053.
(3) dUTP <=> dUMP. dUTP + H2O <=> dUMP + Diphosphate (R02100, EC 3.6.1.23). Catalysed by dUTP diphosphatase: dut (P9841_02620).
(4) dUMP <=> dTMP. Reaction R02101 or R06613.
(5) dTMP <=> dTDP. Reaction R02094.
(6) dTDP <=> dTTP. ATP + dTDP <=> ADP + dTTP (R02093, EC 2.7.4.6). Catalysed by nucleoside-diphosphate kinase: ndk.

[Serine biosynthesis, glycerate-3P => serine (module M00020, complete in this genome)]
(1) 3-Phospho-D-glycerate <=> 3-Phosphonooxypyruvate. 3-Phospho-D-glycerate + NAD+ <=> 3-Phosphonooxypyruvate + NADH + H+ (R01513, EC 1.1.1.95). Catalysed by D-3-phosphoglycerate dehydrogenase / 2-oxoglutarate reductase: serA (P9841_18580).
(2) 3-Phosphonooxypyruvate <=> O-Phospho-L-serine. O-Phospho-L-serine + 2-Oxoglutarate <=> 3-Phosphonooxypyruvate + L-Glutamate (R04173, EC 2.6.1.52). Catalysed by phosphoserine aminotransferase: serC (P9841_07725).
(3) O-Phospho-L-serine <=> L-Serine. O-Phospho-L-serine + H2O <=> L-Serine + Orthophosphate (R00582, EC 3.1.3.3). Catalysed by phosphoserine phosphatase: serB (P9841_00215).

[C10-C20 isoprenoid biosynthesis, bacteria (module M00364, complete in this genome)]
(1) Dimethylallyl diphosphate + Isopentenyl diphosphate <=> Geranyl diphosphate. Dimethylallyl diphosphate + Isopentenyl diphosphate <=> Diphosphate + Geranyl diphosphate (R01658, EC 2.5.1.1). Catalysed by geranylgeranyl diphosphate synthase, type I: P9841_02715.
(2) Geranyl diphosphate + Isopentenyl diphosphate <=> trans,trans-Farnesyl diphosphate. Geranyl diphosphate + Isopentenyl diphosphate <=> Diphosphate + trans,trans-Farnesyl diphosphate (R02003, EC 2.5.1.10). Catalysed by geranylgeranyl diphosphate synthase, type I: P9841_02715.
(3) trans,trans-Farnesyl diphosphate + Isopentenyl diphosphate <=> Geranylgeranyl diphosphate. trans,trans-Farnesyl diphosphate + Isopentenyl diphosphate <=> Diphosphate + Geranylgeranyl diphosphate (R02061, EC 2.5.1.29). Catalysed by geranylgeranyl diphosphate synthase, type I: P9841_02715.

[Pentose phosphate pathway, non-oxidative phase, fructose-6P => ribose-5P (module M00007, complete in this genome)]
(1) D-Fructose 6-phosphate + D-Glyceraldehyde 3-phosphate <=> D-Erythrose 4-phosphate + D-Xylulose 5-phosphate (R01067, EC 2.2.1.1). Catalysed by transketolase: tkt (P9841_15165).
(2) D-Erythrose 4-phosphate + D-Fructose 6-phosphate <=> Sedoheptulose 7-phosphate + D-Glyceraldehyde 3-phosphate. Sedoheptulose 7-phosphate + D-Glyceraldehyde 3-phosphate <=> D-Erythrose 4-phosphate + D-Fructose 6-phosphate (R08575, EC 2.2.1.2). Catalysed by transaldolase: P9841_07630.
(3) Sedoheptulose 7-phosphate + D-Glyceraldehyde 3-phosphate <=> D-Ribose 5-phosphate + D-Xylulose 5-phosphate (R01641, EC 2.2.1.1). Catalysed by transketolase: tkt.
(4) D-Xylulose 5-phosphate <=> D-Ribulose 5-phosphate. Reaction R01529.
(5) D-Ribulose 5-phosphate <=> D-Ribose 5-phosphate. Reaction R01056.

[Coenzyme A biosynthesis, pantothenate => CoA (module M00120, complete in this genome)]
(1) Pantothenate <=> D-4'-Phosphopantothenate. ATP + Pantothenate <=> ADP + D-4'-Phosphopantothenate (R03018, EC 2.7.1.33). Catalysed by type I pantothenate kinase: coaA (P9841_15640).
(2) D-4'-Phosphopantothenate <=> (R)-4'-Phosphopantothenoyl-L-cysteine. Reaction R04230 or R04231.
(3) (R)-4'-Phosphopantothenoyl-L-cysteine <=> Pantetheine 4'-phosphate. Reaction R03269.
(4) Pantetheine 4'-phosphate <=> Dephospho-CoA. ATP + Pantetheine 4'-phosphate <=> Diphosphate + Dephospho-CoA (R03035, EC 2.7.7.3). Catalysed by pantetheine-phosphate adenylyltransferase: coaD (P9841_04655).
(5) Dephospho-CoA <=> CoA. ATP + Dephospho-CoA <=> ADP + CoA (R00130, EC 2.7.1.24). Catalysed by dephospho-CoA kinase: coaE (P9841_02075).

[Leucine biosynthesis, 2-oxoisovalerate => 2-oxoisocaproate (module M00432, complete in this genome)]
(1) 3-Methyl-2-oxobutanoic acid + Acetyl-CoA <=> alpha-Isopropylmalate. alpha-Isopropylmalate + CoA <=> Acetyl-CoA + 3-Methyl-2-oxobutanoic acid + H2O (R01213, EC 2.3.3.13). Catalysed by 2-isopropylmalate synthase: cimA (P9841_04950), leuA (P9841_17785).
(2) alpha-Isopropylmalate => (2R,3S)-3-Isopropylmalate. alpha-Isopropylmalate <=> 2-Isopropylmaleate + H2O (R03968, EC 4.2.1.33). Catalysed by 3-isopropylmalate/(R)-2-methylmalate dehydratase large subunit: leuC (P9841_04795); 3-isopropylmalate/(R)-2-methylmalate dehydratase small subunit: leuD (P9841_04790). Then: (2R,3S)-3-Isopropylmalate <=> 2-Isopropylmaleate + H2O (R04001, EC 4.2.1.33). Catalysed by 3-isopropylmalate/(R)-2-methylmalate dehydratase large subunit: leuC; 3-isopropylmalate/(R)-2-methylmalate dehydratase small subunit: leuD.
(3) (2R,3S)-3-Isopropylmalate <=> 4-Methyl-2-oxopentanoate. Reaction R04426 then R01652.

[UDP-GlcNAc biosynthesis, prokaryotes, Fru-6P => UDP-GlcNAc (module M00909, complete in this genome)]
(1) D-Fructose 6-phosphate <=> D-Glucosamine 6-phosphate. Reaction R00768.
(2) D-Glucosamine 6-phosphate <=> alpha-D-Glucosamine 1-phosphate. alpha-D-Glucosamine 1-phosphate <=> D-Glucosamine 6-phosphate (R02060, EC 5.4.2.10). Catalysed by phosphoglucosamine mutase: glmM (P9841_15620).
(3) alpha-D-Glucosamine 1-phosphate <=> N-Acetyl-alpha-D-glucosamine 1-phosphate. Acetyl-CoA + alpha-D-Glucosamine 1-phosphate <=> CoA + N-Acetyl-alpha-D-glucosamine 1-phosphate (R05332, EC 2.3.1.157). Catalysed by bifunctional UDP-N-acetylglucosamine pyrophosphorylase / glucosamine-1-phosphate N-acetyltransferase: glmU (P9841_06455).
(4) N-Acetyl-alpha-D-glucosamine 1-phosphate <=> UDP-N-acetyl-alpha-D-glucosamine. UTP + N-Acetyl-alpha-D-glucosamine 1-phosphate <=> Diphosphate + UDP-N-acetyl-alpha-D-glucosamine (R00416, EC 2.7.7.23). Catalysed by bifunctional UDP-N-acetylglucosamine pyrophosphorylase / glucosamine-1-phosphate N-acetyltransferase: glmU.

[Ornithine-ammonia cycle (module M00978, complete in this genome)]
(1) Ammonia <=> L-Glutamine. Reaction R00253.
(2) L-Glutamine <=> Carbamoyl phosphate. 2 ATP + L-Glutamine + HCO3- + H2O <=> 2 ADP + Orthophosphate + L-Glutamate + Carbamoyl phosphate (R00575, EC 6.3.5.5). Catalysed by carbamoyl-phosphate synthase large subunit: carB (P9841_01085); carbamoyl-phosphate synthase small subunit: carA (P9841_01080).
(3) Carbamoyl phosphate <=> L-Citrulline. Carbamoyl phosphate + L-Ornithine <=> Orthophosphate + L-Citrulline (R01398, EC 2.1.3.3). Catalysed by ornithine carbamoyltransferase: argF (P9841_18905).
(4) L-Citrulline <=> N-(L-Arginino)succinate. Reaction R01954.
(5) N-(L-Arginino)succinate <=> L-Arginine. N-(L-Arginino)succinate <=> Fumarate + L-Arginine (R01086, EC 4.3.2.1). Catalysed by argininosuccinate lyase: argH (P9841_18920).
(6) L-Arginine <=> CO2 + Ammonia. Reaction R13308.

[Cysteine biosynthesis, serine => cysteine (module M00021, complete in this genome)]
(1) L-Serine <=> O-Acetyl-L-serine. L-Serine + Acetyl-CoA <=> O-Acetyl-L-serine + CoA (R00586, EC 2.3.1.30). Catalysed by serine O-acetyltransferase: cysE (P9841_03815).
(2) O-Acetyl-L-serine + Hydrogen sulfide <=> L-Cysteine. O-Acetyl-L-serine + Hydrogen sulfide <=> L-Cysteine + Acetate (R00897, EC 2.5.1.47). Catalysed by cysteine synthase: cysK (P9841_03810).

[Adenine ribonucleotide biosynthesis, IMP => ADP,ATP (module M00049, complete in this genome)]
(1) IMP <=> N6-(1,2-Dicarboxyethyl)-AMP. Reaction R01135.
(2) N6-(1,2-Dicarboxyethyl)-AMP <=> AMP. N6-(1,2-Dicarboxyethyl)-AMP <=> Fumarate + AMP (R01083, EC 4.3.2.2). Catalysed by adenylosuccinate lyase: purB.
(3) AMP => ADP. Reaction R00127 or R00333.
(4) ADP <=> ATP. ATP + NDP <=> ADP + Nucleoside triphosphate (R00331, EC 2.7.4.6). Catalysed by nucleoside-diphosphate kinase: ndk.

[Galactose degradation, Leloir pathway, galactose => alpha-D-glucose-1P (module M00632, complete in this genome)]
(1) D-Galactose <=> alpha-D-Galactose. Reaction R10619.
(2) alpha-D-Galactose <=> alpha-D-Galactose 1-phosphate. ATP + alpha-D-Galactose <=> ADP + alpha-D-Galactose 1-phosphate (R01092, EC 2.7.1.6). Catalysed by galactokinase: galK (P9841_16075).
(3) alpha-D-Galactose 1-phosphate + UDP-glucose <=> UDP-alpha-D-galactose + D-Glucose 1-phosphate. UDP-glucose + alpha-D-Galactose 1-phosphate <=> D-Glucose 1-phosphate + UDP-alpha-D-galactose (R00955, EC 2.7.7.12). Catalysed by UDPglucose--hexose-1-phosphate uridylyltransferase: galT (P9841_16080).
(4) UDP-alpha-D-galactose <=> UDP-glucose. Reaction R00291.

[Valine/isoleucine biosynthesis, pyruvate => valine / 2-oxobutanoate => isoleucine (module M00019, partly present)]
(1) Pyruvate <=> (S)-2-Acetolactate. (S)-2-Acetolactate + CO2 <=> 2 Pyruvate (R00226, EC 2.2.1.6). Catalysed by acetolactate synthase I/III small subunit: ilvN (P9841_04975).
(2) (S)-2-Acetolactate => 3-Hydroxy-3-methyl-2-oxobutanoic acid. Reaction R05071.
(3) 3-Hydroxy-3-methyl-2-oxobutanoic acid => (R)-2,3-Dihydroxy-3-methylbutanoate. Reaction R04440.
(4) (R)-2,3-Dihydroxy-3-methylbutanoate <=> 3-Methyl-2-oxobutanoic acid. (R)-2,3-Dihydroxy-3-methylbutanoate <=> 3-Methyl-2-oxobutanoic acid + H2O (R04441, EC 4.2.1.9). Catalysed by dihydroxy-acid dehydratase: ilvD (P9841_05010), ilvD (P9841_05015).
(5) 3-Methyl-2-oxobutanoic acid <=> L-Valine. Reaction R01214 (P9841_00740), as in step 1 of module M00119.
(6) New starting compound: 2-Oxobutanoate <=> (S)-2-Aceto-2-hydroxybutanoate. Pyruvate + 2-Oxobutanoate <=> (S)-2-Aceto-2-hydroxybutanoate + CO2 (R08648, EC 2.2.1.6). Catalysed by acetolactate synthase I/III small subunit: ilvN.
(7) (S)-2-Aceto-2-hydroxybutanoate => (R)-3-Hydroxy-3-methyl-2-oxopentanoate. Reaction R05069.
(8) (R)-3-Hydroxy-3-methyl-2-oxopentanoate => (R)-2,3-Dihydroxy-3-methylpentanoate. Reaction R05068.
(9) (R)-2,3-Dihydroxy-3-methylpentanoate <=> (S)-3-Methyl-2-oxopentanoic acid. (R)-2,3-Dihydroxy-3-methylpentanoate <=> (S)-3-Methyl-2-oxopentanoic acid + H2O (R05070, EC 4.2.1.9). Catalysed by dihydroxy-acid dehydratase: ilvD.
(10) (S)-3-Methyl-2-oxopentanoic acid <=> L-Isoleucine. L-Isoleucine + 2-Oxoglutarate <=> (S)-3-Methyl-2-oxopentanoic acid + L-Glutamate (R02199, EC 2.6.1.42). Catalysed by branched-chain amino acid aminotransferase: P9841_00740.

[C5 isoprenoid biosynthesis, non-mevalonate pathway (module M00096, partly present)]
(1) D-Glyceraldehyde 3-phosphate + Pyruvate <=> 1-Deoxy-D-xylulose 5-phosphate. Pyruvate + D-Glyceraldehyde 3-phosphate <=> 1-Deoxy-D-xylulose 5-phosphate + CO2 (R05636, EC 2.2.1.7). Catalysed by 1-deoxy-D-xylulose-5-phosphate synthase: dxs (P9841_00375).
(2) 1-Deoxy-D-xylulose 5-phosphate <=> 2-C-Methyl-D-erythritol 4-phosphate. 2-C-Methyl-D-erythritol 4-phosphate + NADP+ <=> 1-Deoxy-D-xylulose 5-phosphate + NADPH + H+ (R05688, EC 1.1.1.267). Catalysed by 1-deoxy-D-xylulose-5-phosphate reductoisomerase: dxr (P9841_18130).
(3) 2-C-Methyl-D-erythritol 4-phosphate <=> 4-(Cytidine 5'-diphospho)-2-C-methyl-D-erythritol. 2-C-Methyl-D-erythritol 4-phosphate + CTP <=> 4-(Cytidine 5'-diphospho)-2-C-methyl-D-erythritol + Diphosphate (R05633, EC 2.7.7.60). Catalysed by 2-C-methyl-D-erythritol 4-phosphate cytidylyltransferase: ispD (P9841_08320).
(4) 4-(Cytidine 5'-diphospho)-2-C-methyl-D-erythritol <=> 2-Phospho-4-(cytidine 5'-diphospho)-2-C-methyl-D-erythritol. Reaction R05634.
(5) 2-Phospho-4-(cytidine 5'-diphospho)-2-C-methyl-D-erythritol <=> 2-C-Methyl-D-erythritol 2,4-cyclodiphosphate. Reaction R05637.
